Lysine metabolism in an organism or community that the file does not name
Subsystem of SRR9220141.asm1 (Gibbons-Lab/2021_microbiome_course_data), a genome-scale metabolic model of an organism or community that the file does not name. It holds 8 reactions and 3 genes.
The model file names no subsystems; reactions are grouped by the subsystem or pathway that their identifiers have in BiGG, VMH, KEGG or MetaCyc, so a group may be only a fragment of its pathway.

reaction | equation | compartment | EC | gene rule | PMID
L-aminoadipate-semialdehyde dehydrogenase (NADH) | L 2 Aminoadipate 6 semialdehyde + H2O + Nicotinamide adenine dinucleotide → L 2 Aminoadipate + 2 H+ + Nicotinamide adenine dinucleotide - reduced | cytosol | 1.2.1.31 | - | -
2 aminoadipate transaminase | 2 Oxoadipate + L-Glutamate ⇌ L 2 Aminoadipate + 2-Oxoglutarate | cytosol | 2.6.1.39 | k141_166_96 | -
5-aminopentanoate:2-oxoglutarate aminotransferase | 5-Aminopentanoate + 2-Oxoglutarate ⇌ L-Glutamate + 5-Oxopentanoate | cytosol | 2.6.1.48 | - | -
Glutarate-semialdehyde:NAD+ oxidoreductase | H2O + Nicotinamide adenine dinucleotide + 5-Oxopentanoate ⇌ Glutarate + 2 H+ + Nicotinamide adenine dinucleotide - reduced | cytosol | 1.2.1.20 | k141_163_20 | -
Glutaryl-CoA synthetase | ATP + Coenzyme A + Glutarate → ADP + Glutaryl-CoA mitochondria + Phosphate | cytosol | 6.2.1.6 | - | -
Glutaryl CoAdihydrolipoamide S succinyltransferase | S-Glutaryldihydrolipoamide + Coenzyme A ⇌ Dihydrolipoamide + Glutaryl-CoA mitochondria | cytosol | 2.3.1.61 | k141_166_54 | -
Glutaryl-CoA dehydrogenase (citosol) | Flavin adenine dinucleotide oxidized + Glutaryl-CoA mitochondria + H+ → Crotonoyl-CoA + CO2 + Flavin adenine dinucleotide reduced | cytosol | 1.3.8.6, 1.3.99.7 | - | -
2 Oxoadipatelipoamde 2 oxidoreductase decarboxylating and acceptor succinylating | 2 Oxoadipate + H+ + Lipoamide → S-Glutaryldihydrolipoamide + CO2 | cytosol | 1.2.4.2 | k141_166_54 | -

Genes: k141_166_96, k141_166_54, k141_163_20